Pathway: Metabolic pathways - Burkholderia gladioli ATCC 10248 (part 10 of 10)
KEGG pathway bgo01100
Organism: Burkholderia gladioli ATCC 10248 (Prokaryotes > Bacteria > Betaproteobacteria > Burkholderia)
Projected from a reference pathway through KEGG orthologs, so not all of it need apply to this organism.

Further reactions
UDP-N-acetylmuramoyl-L-alanyl-gamma-D-glutamyl-L-lysine <=> UDPMurNAc(oyl-L-Ala-D-gamma-Glu-L-Lys-D-Ala-D-Ala). ATP + UDP-N-acetylmuramoyl-L-alanyl-gamma-D-glutamyl-L-lysine + D-Alanyl-D-alanine <=> ADP + Orthophosphate + UDPMurNAc(oyl-L-Ala-D-gamma-Glu-L-Lys-D-Ala-D-Ala) (R04573, EC 6.3.2.10). Catalysed by UDP-N-acetylmuramoyl-tripeptide--D-alanyl-D-alanine ligase: murF.
UDPMurNAc(oyl-L-Ala-D-gamma-Glu-L-Lys-D-Ala-D-Ala) <=> MurAc(oyl-L-Ala-D-gamma-Glu-L-Lys-D-Ala-D-Ala)-diphospho-undecaprenol. UDPMurNAc(oyl-L-Ala-D-gamma-Glu-L-Lys-D-Ala-D-Ala) + di-trans,poly-cis-Undecaprenyl phosphate <=> UMP + MurAc(oyl-L-Ala-D-gamma-Glu-L-Lys-D-Ala-D-Ala)-diphospho-undecaprenol (R05629, EC 2.7.8.13). Catalysed by phospho-N-acetylmuramoyl-pentapeptide-transferase: mraY.
MurAc(oyl-L-Ala-D-gamma-Glu-L-Lys-D-Ala-D-Ala)-diphospho-undecaprenol <=> Undecaprenyl-diphospho-N-acetylmuramoyl-(N-acetylglucosamine)-L-alanyl-gamma-D-glutamyl-L-lysyl-D-alanyl-D-alanine. MurAc(oyl-L-Ala-D-gamma-Glu-L-Lys-D-Ala-D-Ala)-diphospho-undecaprenol + UDP-N-acetyl-alpha-D-glucosamine <=> Undecaprenyl-diphospho-N-acetylmuramoyl-(N-acetylglucosamine)-L-alanyl-gamma-D-glutamyl-L-lysyl-D-alanyl-D-alanine + UDP (R05662, EC 2.4.1.227). Catalysed by UDP-N-acetylglucosamine--N-acetylmuramyl-(pentapeptide) pyrophosphoryl-undecaprenol N-acetylglucosamine transferase: murG.
XTP <=> Xanthosine 5'-phosphate. XTP + H2O <=> Xanthosine 5'-phosphate + Diphosphate (R02720, EC 3.6.1.66). Catalysed by XTP/dITP diphosphohydrolase: rdgB.
D-Sorbitol <=> L-Sorbose. D-Sorbitol + FAD <=> FADH2 + L-Sorbose (R02925, EC 1.1.99.21). Catalysed by D-sorbitol/glycerol dehydrogenase (acceptor) large subunit: polS.
Pantetheine <=> Pantetheine 4'-phosphate. ATP + Pantetheine <=> ADP + Pantetheine 4'-phosphate (R02971, EC 2.7.1.33). Catalysed by type III pantothenate kinase: coaX.
UDP-N-acetylmuramoyl-L-alanine <=> UDP-N-acetylmuramate. ATP + UDP-N-acetylmuramate + L-Alanine <=> ADP + Orthophosphate + UDP-N-acetylmuramoyl-L-alanine (R03193, EC 6.3.2.8). Catalysed by UDP-N-acetylmuramate--alanine ligase: murC (BM43_1891).
4-Trimethylammoniobutanal <=> 4-Trimethylammoniobutanoate. 4-Trimethylammoniobutanal + NAD+ + H2O <=> 4-Trimethylammoniobutanoate + NADH + H+ (R03283, EC 1.2.1.3). Catalysed by aldehyde dehydrogenase (NAD+): BM43_2944, BM43_4017, BM43_4438, BM43_4646, BM43_614, BM43_6264.
4-Trimethylammoniobutanoate <=> Carnitine. 4-Trimethylammoniobutanoate + 2-Oxoglutarate + Oxygen <=> Carnitine + Succinate + CO2 (R02397, EC 1.14.11.1). Catalysed by gamma-butyrobetaine dioxygenase: BM43_4216.
3-Hydroxyphenylacetate <=> 3,4-Dihydroxyphenylacetate. 3-Hydroxyphenylacetate + Oxygen + NADH + H+ <=> 3,4-Dihydroxyphenylacetate + NAD+ + H2O (R03299, EC 1.14.14.9). Catalysed by flavin reductase (NADH): BM43_5956.
2-Carboxy-2,5-dihydro-5-oxofuran-2-acetate <=> 3-Carboxy-cis,cis-muconate (R03307, EC 5.5.1.2). Catalysed by 3-carboxy-cis,cis-muconate cycloisomerase: pcaB (BM43_6897).
3-Carboxy-cis,cis-muconate <=> 3,4-Dihydroxybenzoate. 3,4-Dihydroxybenzoate + Oxygen <=> 3-Carboxy-cis,cis-muconate (R01631, EC 1.13.11.3). Catalysed by protocatechuate 3,4-dioxygenase, alpha subunit: pcaG (BM43_5120); protocatechuate 3,4-dioxygenase, beta subunit: pcaH (BM43_5121).
2-Carboxy-2,5-dihydro-5-oxofuran-2-acetate <=> 2-Oxo-2,3-dihydrofuran-5-acetate. 2-Carboxy-2,5-dihydro-5-oxofuran-2-acetate <=> 2-Oxo-2,3-dihydrofuran-5-acetate + CO2 (R03470, EC 4.1.1.44). Catalysed by 4-carboxymuconolactone decarboxylase: BM43_4099, BM43_5761, BM43_6717, pcaC (BM43_6899).
2',3'-Cyclic AMP <=> 3'-AMP. 2',3'-Cyclic AMP + H2O <=> 3'-AMP (R03537, EC 3.1.4.16). Catalysed by 2',3'-cyclic-nucleotide 2'-phosphodiesterase / 3'-nucleotidase: cpdB (BM43_1106).
3'-AMP <=> Adenosine. 3'-AMP + H2O <=> Adenosine + Orthophosphate (R01562, EC 3.1.3.6). Catalysed by 2',3'-cyclic-nucleotide 2'-phosphodiesterase / 3'-nucleotidase: cpdB; 5'/3'-nucleotidase: surE.
2',3'-Cyclic UMP <=> 3'-UMP. 2',3'-Cyclic UMP + H2O <=> 3'-UMP (R03538, EC 3.1.4.16). Catalysed by 2',3'-cyclic-nucleotide 2'-phosphodiesterase / 3'-nucleotidase: cpdB.
3'-UMP <=> Uridine. 3'-UMP + H2O <=> Uridine + Orthophosphate (R01877, EC 3.1.3.6). Catalysed by 2',3'-cyclic-nucleotide 2'-phosphodiesterase / 3'-nucleotidase: cpdB; 5'/3'-nucleotidase: surE.
Cyanate <=> Carbamate. Cyanate + H+ + HCO3- <=> CO2 + Carbamate (R03546, EC 4.2.1.104). Catalysed by cyanate lyase: cynS (BM43_4562), cynS (BM43_5390).
Carbamate <=> Carbamoyl phosphate. ATP + Carbamate <=> ADP + Carbamoyl phosphate (R01395, EC 6.3.5.5). Catalysed by carbamoyl-phosphate synthase large subunit: carB; carbamoyl-phosphate synthase small subunit: carA.
Hydrogen selenide <=> Selenophosphoric acid. ATP + Hydrogen selenide + H2O <=> AMP + Selenophosphoric acid + Orthophosphate (R03595, EC 2.7.9.3). Catalysed by selenide, water dikinase: selD (BM43_7266).
Selenophosphoric acid <=> L-Selenocysteinyl-tRNA(Sec). L-Seryl-tRNA(Sec) + Selenophosphoric acid <=> L-Selenocysteinyl-tRNA(Sec) + Orthophosphate (R08219, EC 2.9.1.1). Catalysed by L-seryl-tRNA(Ser) seleniumtransferase: selA (BM43_5503).
Glutaminyl-tRNA <=> L-Glutamine. ATP + L-Glutamine + tRNA(Gln) <=> AMP + Diphosphate + Glutaminyl-tRNA (R03652, EC 6.1.1.18). Catalysed by glutaminyl-tRNA synthetase: glnS (BM43_2939).
2-Dehydro-3-deoxy-L-fuconate <=> L-Fuconate. L-Fuconate <=> 2-Dehydro-3-deoxy-L-fuconate + H2O (R03688, EC 4.2.1.68). Catalysed by L-fuconate dehydratase: BM43_3332, BM43_6848.
Phylloquinone <=> Phylloquinol. Phylloquinone + NADH + H+ <=> Phylloquinol + NAD+ (R03816, EC 1.6.5.2). Catalysed by NAD(P)H dehydrogenase (quinone): wrbA, BM43_4480; NAD(P)H dehydrogenase (quinone): BM43_4467, BM43_815.
Glutaminyl-tRNA <=> L-Glutamyl-tRNA(Gln). Glutaminyl-tRNA + L-Glutamate + Orthophosphate + ADP <=> L-Glutamyl-tRNA(Gln) + L-Glutamine + ATP + H2O (R03905, EC 6.3.5.7). Catalysed by aspartyl-tRNA(Asn)/glutamyl-tRNA(Gln) amidotransferase subunit A: gatA (BM43_1331), BM43_2312, BM43_5038, BM43_6366, BM43_6367, BM43_68, BM43_76; aspartyl-tRNA(Asn)/glutamyl-tRNA(Gln) amidotransferase subunit B: gatB (BM43_1330); aspartyl-tRNA(Asn)/glutamyl-tRNA(Gln) amidotransferase subunit C: gatC (BM43_1332).
2',3'-Cyclic CMP <=> 3'-CMP. 2',3'-Cyclic CMP + H2O <=> 3'-CMP (R03929, EC 3.1.4.16). Catalysed by 2',3'-cyclic-nucleotide 2'-phosphodiesterase / 3'-nucleotidase: cpdB.
3'-CMP <=> Cytidine. 3'-CMP + H2O <=> Cytidine + Orthophosphate (R02370, EC 3.1.3.6). Catalysed by 2',3'-cyclic-nucleotide 2'-phosphodiesterase / 3'-nucleotidase: cpdB; 5'/3'-nucleotidase: surE.
3-Hydroxyisovaleryl-CoA <=> 3-Methylcrotonyl-CoA. 3-Hydroxyisovaleryl-CoA <=> 3-Methylcrotonyl-CoA + H2O (R04137, EC 4.2.1.17). Catalysed by enoyl-CoA hydratase: BM43_1871, BM43_5782.
2-Aminoethylphosphonate <=> Phosphonoacetaldehyde. 2-Aminoethylphosphonate + Pyruvate <=> Phosphonoacetaldehyde + L-Alanine (R04152, EC 2.6.1.37). Catalysed by 2-aminoethylphosphonate-pyruvate transaminase: phnW (BM43_4190), BM43_5001.
Globoside <=> alpha-D-Galactosyl-(1->4)-beta-D-galactosyl-(1->4)-beta-D-glucosyl-(1<->1)-ceramide. alpha-D-Galactosyl-(1->4)-beta-D-galactosyl-(1->4)-beta-D-glucosyl-(1<->1)-ceramide + N-Acetyl-D-galactosamine <=> Globoside + H2O (R04184, EC 3.2.1.52). Catalysed by hexosaminidase: chb, BM43_4240.
alpha-D-Galactosyl-(1->4)-beta-D-galactosyl-(1->4)-beta-D-glucosyl-(1<->1)-ceramide <=> Lactosylceramide. alpha-D-Galactosyl-(1->4)-beta-D-galactosyl-(1->4)-beta-D-glucosyl-(1<->1)-ceramide + H2O <=> D-Galactose + Lactosylceramide (R03618, EC 3.2.1.22). Catalysed by alpha-galactosidase: BM43_3411, BM43_6103.
(2S,3S)-3-Hydroxy-2-methylbutanoyl-CoA <=> 2-Methylbut-2-enoyl-CoA. (2S,3S)-3-Hydroxy-2-methylbutanoyl-CoA <=> 2-Methylbut-2-enoyl-CoA + H2O (R04204, EC 4.2.1.17). Catalysed by enoyl-CoA hydratase: BM43_1871, BM43_5782.
2-Methylbut-2-enoyl-CoA <=> (S)-2-Methylbutanoyl-CoA. (S)-2-Methylbutanoyl-CoA + Acceptor <=> 2-Methylbut-2-enoyl-CoA + Reduced acceptor (R03172, EC 1.3.8.7). Catalysed by acyl-CoA dehydrogenase: BM43_2916, BM43_365, BM43_5706, BM43_5880, BM43_78.
2-Pyrone-4,6-dicarboxylate <=> (1E)-4-Oxobut-1-ene-1,2,4-tricarboxylate. 2-Pyrone-4,6-dicarboxylate + H2O <=> (1E)-4-Oxobut-1-ene-1,2,4-tricarboxylate (R04277, EC 3.1.1.57). Catalysed by 2-pyrone-4,6-dicarboxylate lactonase: BM43_5655.
O-1-Alk-1-enyl-2-acyl-sn-glycero-3-phosphoethanolamine <=> 1-Alkenyl-2-acylglycerol. O-1-Alk-1-enyl-2-acyl-sn-glycero-3-phosphoethanolamine + H2O <=> 1-Alkenyl-2-acylglycerol + Ethanolamine phosphate (R07381, EC 3.1.4.3). Catalysed by phospholipase C: BM43_2470, BM43_3299, BM43_5066, BM43_5641, BM43_6047, BM43_6603, BM43_6919.
4-Carboxy-4-hydroxy-2-oxoadipate <=> (1E)-4-Oxobut-1-ene-1,2,4-tricarboxylate. 4-Carboxy-4-hydroxy-2-oxoadipate <=> (1E)-4-Oxobut-1-ene-1,2,4-tricarboxylate + H2O (R04478, EC 4.2.1.83). Catalysed by 4-oxalmesaconate hydratase: ligJ (BM43_447), ligJ (BM43_6954).
N-Acetyl-D-galactosaminyl-(N-acetylneuraminyl)-D-galactosyl-D-glucosylceramide <=> GM3. N-Acetyl-D-galactosaminyl-(N-acetylneuraminyl)-D-galactosyl-D-glucosylceramide + H2O <=> GM3 + N-Acetyl-D-galactosamine (R04586, EC 3.2.1.52). Catalysed by hexosaminidase: chb, BM43_4240.
Phenylpropanoate <=> cis-3-(Carboxy-ethyl)-3,5-cyclo-hexadiene-1,2-diol. Phenylpropanoate + Oxygen + NADH + H+ <=> cis-3-(Carboxy-ethyl)-3,5-cyclo-hexadiene-1,2-diol + NAD+ (R06782, EC 1.14.12.19). Catalysed by 3-phenylpropionate/trans-cinnamate dioxygenase ferredoxin reductase component: BM43_4148, BM43_4785, BM43_6131; 3-phenylpropionate/trans-cinnamate dioxygenase ferredoxin component: BM43_4773.
5-Hydroxyindoleacetaldehyde <=> 5-Hydroxyindoleacetate. 5-Hydroxyindoleacetaldehyde + NAD+ + H2O <=> 5-Hydroxyindoleacetate + H+ + NADH (R04903, EC 1.2.1.3). Catalysed by aldehyde dehydrogenase (NAD+): BM43_2944, BM43_4017, BM43_4438, BM43_4646, BM43_614, BM43_6264.
L-Selenocystathionine <=> Selenohomocysteine. L-Selenocystathionine + H2O <=> Selenohomocysteine + Ammonia + Pyruvate (R04941, EC 4.4.1.13). Catalysed by cysteine-S-conjugate beta-lyase: metC.
Selenohomocysteine <=> L-Selenomethionine. Selenohomocysteine + 5-Methyltetrahydropteroyltri-L-glutamate <=> L-Selenomethionine + Tetrahydropteroyltri-L-glutamate (R09365, EC 2.1.1.13, 2.1.1.14). Catalysed by 5-methyltetrahydrofolate--homocysteine methyltransferase: BM43_1128, metH, BM43_6928; 5-methyltetrahydropteroyltriglutamate--homocysteine methyltransferase: BM43_3507, BM43_5299.
L-Selenomethionine <=> Methaneselenol. L-Selenomethionine + H2O <=> Methaneselenol + Ammonia + 2-Oxobutanoate (R04770, EC 4.4.1.11). Catalysed by methionine-gamma-lyase: BM43_6452.
L-Selenomethionine <=> Selenomethionyl-tRNA(Met). ATP + L-Selenomethionine + tRNA(Met) <=> AMP + Diphosphate + Selenomethionyl-tRNA(Met) (R04773, EC 6.1.1.10). Catalysed by methionyl-tRNA synthetase: metG (BM43_631).
GA2 <=> Lactosylceramide. GA2 + H2O <=> Lactosylceramide + N-Acetyl-D-galactosamine (R03492, EC 3.2.1.52). Catalysed by hexosaminidase: chb, BM43_4240.
2',3'-Cyclic GMP <=> Guanosine 3'-phosphate. 2',3'-Cyclic GMP + H2O <=> Guanosine 3'-phosphate (R05135, EC 3.1.4.16). Catalysed by 2',3'-cyclic-nucleotide 2'-phosphodiesterase / 3'-nucleotidase: cpdB.
Guanosine 3'-phosphate <=> Guanosine. Guanosine 3'-phosphate + H2O <=> Guanosine + Orthophosphate (R02148, EC 3.1.3.6). Catalysed by 2',3'-cyclic-nucleotide 2'-phosphodiesterase / 3'-nucleotidase: cpdB; 5'/3'-nucleotidase: surE.
trans-3-Chloroacrylic acid <=> trans-3-Chloroallyl aldehyde. trans-3-Chloroallyl aldehyde + H2O <=> trans-3-Chloroacrylic acid + 2 H+ (R05237, EC 1.2.1.3). Catalysed by aldehyde dehydrogenase (NAD+): BM43_2944, BM43_4017, BM43_4438, BM43_4646, BM43_614, BM43_6264.
trans-3-Chloroallyl aldehyde <=> trans-3-Chloro-2-propene-1-ol. trans-3-Chloro-2-propene-1-ol + NAD+ <=> trans-3-Chloroallyl aldehyde + NADH + H+ (R05233, EC 1.1.1.1). Catalysed by S-(hydroxymethyl)glutathione dehydrogenase / alcohol dehydrogenase: BM43_801; alcohol dehydrogenase: BM43_4451.
cis-3-Chloroacrylic acid <=> cis-3-Chloroallyl aldehyde. cis-3-Chloroallyl aldehyde + H2O <=> cis-3-Chloroacrylic acid + 2 H+ (R05238, EC 1.2.1.3). Catalysed by aldehyde dehydrogenase (NAD+): BM43_2944, BM43_4017, BM43_4438, BM43_4646, BM43_614, BM43_6264.
cis-3-Chloroallyl aldehyde <=> cis-3-Chloro-2-propene-1-ol. cis-3-Chloro-2-propene-1-ol + NAD+ <=> cis-3-Chloroallyl aldehyde + NADH + H+ (R05234, EC 1.1.1.1). Catalysed by S-(hydroxymethyl)glutathione dehydrogenase / alcohol dehydrogenase: BM43_801; alcohol dehydrogenase: BM43_4451.
Chloroacetic acid <=> Chloroacetaldehyde. Chloroacetaldehyde + NAD+ + H2O <=> Chloroacetic acid + NADH + H+ (R05286, EC 1.2.1.3). Catalysed by aldehyde dehydrogenase (NAD+): BM43_2944, BM43_4017, BM43_4438, BM43_4646, BM43_614, BM43_6264.
Chloroacetic acid <=> Glycolate. Chloroacetic acid + H2O <=> Glycolate + Hydrochloric acid (R05287, EC 3.8.1.2, 3.8.1.3). Catalysed by 2-haloacid dehalogenase: BM43_1832, dehII (BM43_3449), dehII (BM43_3886), dehII (BM43_4427), dehII (BM43_5279), dehII (BM43_6459); haloacetate dehalogenase: BM43_1166, BM43_5399, BM43_5665.
2-Chloromaleylacetate <=> 2-Maleylacetate. 2-Chloromaleylacetate + NADH <=> 2-Maleylacetate + NAD+ + Cl- (R05355, EC 1.3.1.32). Catalysed by maleylacetate reductase: macA.
cis-2-Chloro-4-carboxymethylenebut-2-en-1,4-olide <=> 2-Chloromaleylacetate. cis-2-Chloro-4-carboxymethylenebut-2-en-1,4-olide + H2O <=> 2-Chloromaleylacetate (R05511, EC 3.1.1.45). Catalysed by carboxymethylenebutenolidase: BM43_1611, clcD, BM43_5808, BM43_6769.
Biuret <=> Urea-1-carboxylate. Biuret + H2O <=> Urea-1-carboxylate + Ammonia (R05563, EC 3.5.1.84). Catalysed by biuret amidohydrolase: BM43_116, BM43_118.
D-Arabitol <=> D-Xylulose. D-Arabitol + NAD+ <=> D-Xylulose + NADH + H+ (R05604, EC 1.1.1.11). Catalysed by D-arabinitol 4-dehydrogenase: BM43_785.
D-Galactarate <=> 5-Dehydro-4-deoxy-D-glucarate. D-Galactarate <=> 5-Dehydro-4-deoxy-D-glucarate + H2O (R05608, EC 4.2.1.42). Catalysed by galactarate dehydratase: garD (BM43_4175); L-talarate/galactarate dehydratase: BM43_2754.
Cobalt-precorrin 3 <=> Cobalt-precorrin 4. Cobalt-precorrin 3 + S-Adenosyl-L-methionine <=> Cobalt-precorrin 4 + S-Adenosyl-L-homocysteine (R05809, EC 2.1.1.131). Catalysed by cobalt-precorrin 5A hydrolase / cobalt-factor III methyltransferase / precorrin-3B C17-methyltransferase: cobJ.
L-Allothreonine <=> Glycine. L-Allothreonine <=> Glycine + Acetaldehyde (R06171, EC 4.1.2.48). Catalysed by threonine aldolase: ltaA, BM43_4866, psald, ltaE.
(R,R)-Tartaric acid <=> 2-Hydroxy-3-oxosuccinate. (R,R)-Tartaric acid + NAD+ <=> 2-Hydroxy-3-oxosuccinate + NADH + H+ (R06180, EC 1.1.1.93). Catalysed by tartrate dehydrogenase/decarboxylase / D-malate dehydrogenase: BM43_6650, BM43_6741.
2-Fluorobenzoate <=> 2-Fluorocyclohexadiene-cis,cis-1,2-diol-1-carboxylate. 2-Fluorobenzoate + NADH + H+ + Oxygen <=> 2-Fluorocyclohexadiene-cis,cis-1,2-diol-1-carboxylate + NAD+ (R08100, EC 1.14.12.10). Catalysed by benzoate/toluate 1,2-dioxygenase subunit alpha: cbdA; benzoate/toluate 1,2-dioxygenase subunit beta: benB; benzoate/toluate 1,2-dioxygenase reductase component: BM43_5499.
3-Fluorobenzoate <=> 5-Fluorocyclohexadiene-cis,cis-1,2-diol-1-carboxylate. 3-Fluorobenzoate + NADH + H+ + Oxygen <=> 5-Fluorocyclohexadiene-cis,cis-1,2-diol-1-carboxylate + NAD+ (R08109, EC 1.14.12.10). Catalysed by benzoate/toluate 1,2-dioxygenase subunit alpha: cbdA; benzoate/toluate 1,2-dioxygenase subunit beta: benB; benzoate/toluate 1,2-dioxygenase reductase component: BM43_5499.
5-Fluorocyclohexadiene-cis,cis-1,2-diol-1-carboxylate <=> 4-Fluorocatechol. 5-Fluorocyclohexadiene-cis,cis-1,2-diol-1-carboxylate + NAD+ <=> 4-Fluorocatechol + NADH + CO2 + H+ (R08112, EC 1.3.1.25). Catalysed by dihydroxycyclohexadiene carboxylate dehydrogenase: BM43_5498.
4-Fluorocatechol <=> 3-Fluoro-cis,cis-muconate. 4-Fluorocatechol + Oxygen <=> 3-Fluoro-cis,cis-muconate (R08115, EC 1.13.11.1). Catalysed by catechol 1,2-dioxygenase: catA.
3-Fluoro-cis,cis-muconate <=> 4-Fluoromuconolactone (R08116, EC 5.5.1.1). Catalysed by muconate cycloisomerase: catB.
4-Fluoromuconolactone <=> 2-Maleylacetate. 4-Fluoromuconolactone + H2O <=> 2-Maleylacetate + Hydrofluoric acid (R08121, EC 3.1.1.45). Catalysed by carboxymethylenebutenolidase: BM43_1611, clcD, BM43_5808, BM43_6769.
4-Fluorobenzoate <=> 4-Fluorocyclohexadiene-cis,cis-1,2-diol-1-carboxylate. 4-Fluorobenzoate + NADH + H+ + Oxygen <=> 4-Fluorocyclohexadiene-cis,cis-1,2-diol-1-carboxylate + NAD+ (R08110, EC 1.14.12.10). Catalysed by benzoate/toluate 1,2-dioxygenase subunit alpha: cbdA; benzoate/toluate 1,2-dioxygenase subunit beta: benB; benzoate/toluate 1,2-dioxygenase reductase component: BM43_5499.
4-Fluorocyclohexadiene-cis,cis-1,2-diol-1-carboxylate <=> 4-Fluorocatechol. 4-Fluorocyclohexadiene-cis,cis-1,2-diol-1-carboxylate + NAD+ <=> 4-Fluorocatechol + NADH + CO2 + H+ (R08113, EC 1.3.1.25). Catalysed by dihydroxycyclohexadiene carboxylate dehydrogenase: BM43_5498.
Ethanol <=> Acetaldehyde. Ethanol + Ubiquinone <=> Acetaldehyde + Ubiquinol (R09479, EC 1.1.5.5). Catalysed by alcohol dehydrogenase (quinone), cytochrome c subunit: BM43_4681, BM43_7236.
FADH2 <=> FAD. FADH2 + NAD+ <=> FAD + NADH + H+ (R09748, EC 1.5.1.36, 1.5.1.37). Catalysed by flavin reductase (NADH): BM43_5956; flavin-dependent trigonelline monooxygenase, reductase component: BM43_5769; resorcinol 4-hydroxylase (FADH2) reductase component: BM43_4093.
Reduced riboflavin <=> Riboflavin. Reduced riboflavin + NAD+ <=> Riboflavin + NADH + H+ (R09750, EC 1.5.1.36). Catalysed by flavin reductase (NADH): BM43_5956.
1D-chiro-Inositol <=> 1-Keto-D-chiro-inositol. 1D-chiro-Inositol + NAD+ <=> 1-Keto-D-chiro-inositol + NADH + H+ (R09951, EC 1.1.1.369). Catalysed by myo-inositol 2-dehydrogenase / D-chiro-inositol 1-dehydrogenase: BM43_2968, BM43_2969.
scyllo-Inositol <=> 2,4,6/3,5-Pentahydroxycyclohexanone. scyllo-Inositol + NADP+ <=> 2,4,6/3,5-Pentahydroxycyclohexanone + NADPH + H+ (R09954, EC 1.1.1.-). Catalysed by scyllo-inositol 2-dehydrogenase (NADP+): BM43_3141.
Linamarin <=> Acetone cyanohydrin. Linamarin + H2O <=> Acetone cyanohydrin + beta-D-Glucose (R10040, EC 3.2.1.21). Catalysed by beta-glucosidase: BM43_4113, BM43_6329.
Furfural <=> 2-Furoate. Furfural + H2O + Oxygen <=> 2-Furoate + Hydrogen peroxide (R10212). Catalysed by 5-(hydroxymethyl)furfural/furfural oxidase: BM43_4645.
2-Dehydro-3-deoxy-L-fuconate <=> 2,4-Diketo-3-deoxy-L-fuconate. 2-Dehydro-3-deoxy-L-fuconate + NAD+ <=> 2,4-Diketo-3-deoxy-L-fuconate + NADH + H+ (R10690, EC 1.1.1.434). Catalysed by 2-dehydro-3-deoxy-L-fuconate 4-dehydrogenase: bdh2 (BM43_4576).
L-Allothreonine <=> L-2-Amino-3-oxobutanoic acid. L-Allothreonine + NADP+ <=> L-2-Amino-3-oxobutanoic acid + NADPH + H+ (R10851, EC 1.1.1.381). Catalysed by 3-hydroxy acid dehydrogenase / malonic semialdehyde reductase: ydfG.
(S)-2-Aminobutanoate <=> 2-Oxobutanoate. (S)-2-Aminobutanoate + 2-Oxoglutarate <=> 2-Oxobutanoate + L-Glutamate (R10991, EC 2.6.1.42). Catalysed by branched-chain amino acid aminotransferase: ilvE.
(S)-2-Aminobutanoate <=> gamma-L-Glutamyl-L-2-aminobutyrate. ATP + L-Glutamate + (S)-2-Aminobutanoate <=> ADP + Orthophosphate + gamma-L-Glutamyl-L-2-aminobutyrate (R10993, EC 6.3.2.2). Catalysed by glutamate---cysteine ligase: gshA.
gamma-L-Glutamyl-L-2-aminobutyrate <=> Ophthalmate. ATP + gamma-L-Glutamyl-L-2-aminobutyrate + Glycine <=> ADP + Orthophosphate + Ophthalmate (R10994, EC 6.3.2.3). Catalysed by glutathione synthase: gshB.
H. pylori KDO2-lipid IVA <=> Stearoyl-KDO2-lipid IVA. Octadecanoyl-[acyl-carrier protein] + H. pylori KDO2-lipid IVA <=> Stearoyl-KDO2-lipid IVA + Acyl-carrier protein (R12193, EC 2.3.1.-). Catalysed by Kdo2-lipid IVA lauroyltransferase/acyltransferase: BM43_1305.
Acyl-[acyl-carrier protein] <=> Acyl phosphate. Acyl-[acyl-carrier protein] + Orthophosphate <=> Acyl phosphate + Acyl-carrier protein (R12240, EC 2.3.1.274). Catalysed by phosphate acyltransferase: plsX (BM43_2420).
Daidzin <=> Daidzein. Daidzin + H2O <=> Daidzein + beta-D-Glucose (R13051, EC 3.2.1.21). Catalysed by beta-glucosidase: BM43_4113, BM43_6329.
beta-L-Fucopyranose <=> L-Fucono-1,5-lactone. beta-L-Fucopyranose + NADP+ <=> L-Fucono-1,5-lactone + NADPH + H+ (R13105, EC 1.1.1.435). Catalysed by L-fucose dehydrogenase: BM43_3333, BM43_6849.
Triuret <=> 1-Carboxybiuret. Triuret + H2O <=> 1-Carboxybiuret + Ammonia (R13636, EC 3.5.2.-). Catalysed by triuret hydrolase: BM43_118.
D-Cysteate <=> Pyruvate. D-Cysteate + H2O <=> Pyruvate + HSO3- + Ammonia (R13759). Catalysed by L-cysteate sulfo-lyase: BM43_4559.
Acyl-[acyl-carrier protein] + Malonyl-[acyl-carrier protein] <=> 3-Oxoacyl-[acyl-carrier protein] + CO2 + Acyl-carrier protein (R02768, EC 2.3.1.179). Catalysed by 3-oxoacyl-[acyl-carrier-protein] synthase II: fabF.

Other genes on the map
petA (BM43_1784): ubiquinol-cytochrome c reductase, iron-sulfur subunit [K00411; EC 7.1.1.8]
BM43_1785: hypothetical protein [K00412]
BM43_1786: cytochrome C1 family protein [K00413]
BM43_1021: cyd operon protein YbgT [K00424; EC 7.1.1.7]
BM43_3361: fatty acid desaturase family protein [K00507; EC 1.14.19.1]
BM43_3362: fatty acid desaturase family protein [K00507; EC 1.14.19.1]
BM43_707: fatty acid desaturase family protein [K00507; EC 1.14.19.1]
atpB (BM43_1480): ATP synthase F0, A subunit [K02108]
atpF (BM43_1482): ATP synthase F0, B subunit [K02109]
atpE (BM43_1481): ATP synthase F0, C subunit [K02110]
atpA (BM43_1484): ATP synthase F1, alpha subunit [K02111; EC 7.1.2.2, 7.2.2.1]
atpD (BM43_1486): ATP synthase F1, beta subunit [K02112; EC 7.1.2.2, 7.2.2.1]
atpH (BM43_1483): ATP synthase F1, delta subunit [K02113]
atpC (BM43_1487): ATP synthase F1, epsilon subunit [K02114]
atpG (BM43_1485): ATP synthase F1, gamma subunit [K02115]
BM43_1041: cytochrome c oxidase assembly CtaG/Cox11 family protein [K02258]
ctaD (BM43_1043): cytochrome c oxidase, subunit I [K02274; EC 7.1.1.9]
coxB (BM43_1044): cytochrome c oxidase, subunit II [K02275; EC 7.1.1.9]
BM43_1039: cytochrome c oxidase subunit III family protein [K02276; EC 7.1.1.9]
cyoC (BM43_5916): cytochrome o ubiquinol oxidase, subunit III [K02299]
cyoC (BM43_7196): cytochrome o ubiquinol oxidase, subunit III [K02299]
cyoD (BM43_5915): cytochrome o ubiquinol oxidase subunit IV [K02300]
cyoD (BM43_7197): cytochrome o ubiquinol oxidase subunit IV [K02300]
rfaC (BM43_2192): lipopolysaccharide heptosyltransferase I [K02841; EC 2.4.99.23]
rfaF (BM43_826): lipopolysaccharide heptosyltransferase II [K02843; EC 2.4.99.24]
BM43_1838: O-Antigen ligase family protein [K02847; EC 2.4.99.26]
BM43_514: O-Antigen ligase family protein [K02847; EC 2.4.99.26]
BM43_515: glycosyltransferase 9 family protein [K02849; EC 2.4.99.25]
BM43_1884: penicillin binding transpeptidase domain protein [K03587; EC 3.4.16.4]
BM43_4548: penicillin binding transpeptidase domain protein [K03587; EC 3.4.16.4]
BM43_4703: penicillin binding transpeptidase domain protein [K03587; EC 3.4.16.4]
mtgA (BM43_1941): monofunctional biosynthetic peptidoglycan transglycosylase [K03814; EC 2.4.99.28]
ndh (BM43_140): NADH dehydrogenase [K03885; EC 1.6.5.9]
BM43_5809: pyridine nucleotide-disulfide oxidoreductase family protein [K03885; EC 1.6.5.9]
BM43_6316: FAD dependent oxidoreductase family protein [K03885; EC 1.6.5.9]
BM43_1735: penicillin-binding, 1A family protein [K05366; EC 2.4.99.28, 3.4.16.4]
BM43_3743: penicillin-binding, 1A family protein [K05366; EC 2.4.99.28, 3.4.16.4]
mrcA (BM43_4560): mrcA, penicillin-binding 1 (Peptidoglycan synthetase) transmembrane protein [K05366; EC 2.4.99.28, 3.4.16.4]
BM43_6684: penicillin binding transpeptidase domain protein [K05366; EC 2.4.99.28, 3.4.16.4]
pbpC (BM43_5088): penicillin-binding protein 1C [K05367; EC 2.4.99.28]
mrdB (BM43_1336): rod shape-determining protein RodA [K05515; EC 3.4.16.4]
BM43_1098: D-alanyl-D-alanine carboxypeptidase family protein [K07258; EC 3.4.16.4]
BM43_5142: D-alanyl-D-alanine carboxypeptidase family protein [K07258; EC 3.4.16.4]
dacB (BM43_812): D-alanyl-D-alanine carboxypeptidase/D-alanyl-D-alanine-endopeptidase [K07259; EC 3.4.16.4, 3.4.21.-]
ph_c-552 (BM43_1626): cytochrome c [K08738]
BM43_658: cytochrome c-551 domain protein [K08738]
BM43_6227: putative phosphoserine phosphatase [K21830; EC 3.1.3.75]

Modules complete in this genome
Valine/isoleucine biosynthesis, pyruvate => valine / 2-oxobutanoate => isoleucine (M00019)
Serine biosynthesis, glycerate-3P => serine (M00020)
Tryptophan biosynthesis, chorismate => tryptophan (M00023)
Phenylalanine biosynthesis, chorismate => phenylpyruvate => phenylalanine (M00024)
Tyrosine biosynthesis, chorismate => HPP => tyrosine (M00025)
Tetrahydrofolate biosynthesis, GTP => THF (M00126)
Histidine biosynthesis, PRPP => histidine (M00026)
Ornithine biosynthesis, glutamate => ornithine (M00028)
Pyrimidine degradation, uracil => beta-alanine, thymine => 3-aminoisobutanoate (M00046)
De novo purine biosynthesis, PRPP + glutamine => IMP (M00048)
Adenine ribonucleotide biosynthesis, IMP => ADP,ATP (M00049)
Guanine ribonucleotide biosynthesis, IMP => GDP,GTP (M00050)
Pyrimidine ribonucleotide biosynthesis, UMP => UDP/UTP,CDP/CTP (M00052)
Deoxyribonucleotide biosynthesis, ADP/GDP/CDP/UDP => dATP/dGTP/dCTP/dUTP (M00053)
Leucine degradation, leucine => acetoacetate + acetyl-CoA (M00036)
beta-Oxidation, acyl-CoA synthesis (M00086)
CMP-KDO biosynthesis, ribulose-5P => CMP-KDO (M00063)
ADP-LDmanHep biosynthesis, sedoheptulose-7P => ADP-LDmanHep (M00064)
Cytochrome bd ubiquinol oxidase (M00153)
Tyrosine degradation, tyrosine => homogentisate (M00044)
Histidine degradation, histidine => N-formiminoglutamate => glutamate (M00045)
NADH:quinone oxidoreductase, prokaryotes (M00144)
Succinate dehydrogenase, prokaryotes (M00149)
Citrate cycle, first carbon oxidation, oxaloacetate => 2-oxoglutarate (M00010)
Citrate cycle, second carbon oxidation, 2-oxoglutarate => oxaloacetate (M00011)
Glyoxylate cycle (M00012)
Glycolysis, core module involving three-carbon compounds (M00002)
Gluconeogenesis, oxaloacetate => fructose-6P (M00003)
Pentose phosphate pathway (Pentose phosphate cycle) (M00004)
PRPP biosynthesis, ribose-5P => PRPP (M00005)
Pentose phosphate pathway, oxidative phase, glucose-6P => ribulose-5P (M00006)
NAD biosynthesis, aspartate => quinolinate => NAD (M00115)
Ubiquinone biosynthesis, prokaryotes, chorismate (+ polyprenyl-PP) => ubiquinol (M00117)
Glutathione biosynthesis, glutamate => glutathione (M00118)
Pantothenate biosynthesis, valine/L-aspartate => pantothenate (M00119)
Pentose phosphate pathway, non-oxidative phase, fructose-6P => ribose-5P (M00007)
Entner-Doudoroff pathway, glucose-6P => glyceraldehyde-3P + pyruvate (M00008)
Citrate cycle (TCA cycle, Krebs cycle) (M00009)
Proline biosynthesis, glutamate => proline (M00015)
Lysine biosynthesis, succinyl-DAP pathway, aspartate => lysine (M00016)
Threonine biosynthesis, aspartate => homoserine => threonine (M00018)
Coenzyme A biosynthesis, pantothenate => CoA (M00120)
Heme biosynthesis, plants and bacteria, glutamate => heme (M00121)
Cobalamin biosynthesis, cobyrinate a,c-diamide => cobalamin (M00122)
Biotin biosynthesis, pimeloyl-ACP/CoA => biotin (M00123)
Acylglycerol degradation (M00098)
Assimilatory sulfate reduction, sulfate => H2S (M00176)
Cytochrome bc1 complex respiratory unit (M00151)
Cytochrome c oxidase, prokaryotes (M00155)
UDP-Glc biosynthesis, Glc => UDP-Glc (M00549)
Galactonate degradation, De Ley-Doudoroff pathway, galactonate => glycerate-3P (M00552)
Betaine biosynthesis, choline => betaine (M00555)
Glycine cleavage system (M00621)
Cytochrome o ubiquinol oxidase (M00417)
Benzoate degradation, benzoate => catechol / methylbenzoate => methylcatechol (M00551)
Nicotinate degradation, nicotinate => fumarate (M00622)
Anthranilate degradation, anthranilate => catechol (M00637)
Catechol ortho-cleavage, catechol => 3-oxoadipate (M00568)
Isoleucine biosynthesis, threonine => 2-oxobutanoate => isoleucine (M00570)
F-type ATPase, prokaryotes and chloroplasts (M00157)
Leucine biosynthesis, 2-oxoisovalerate => 2-oxoisocaproate (M00432)
Fatty acid biosynthesis, initiation (M00082)
Fatty acid biosynthesis, elongation (M00083)
CAM (Crassulacean acid metabolism), dark (M00168)
Pyruvate oxidation, pyruvate => acetyl-CoA (M00307)
beta-Oxidation (M00087)
Phosphatidylcholine (PC) biosynthesis, PE => PC (M00091)
Phosphatidylethanolamine (PE) biosynthesis, PA => PS => PE (M00093)
Arginine biosynthesis, ornithine => arginine (M00844)
dTDP-L-Rha biosynthesis, Glc-1P => dTDP-L-Rha (M00793)
Glycogen biosynthesis, glucose-1P => glycogen/starch (M00854)
Arginine succinyltransferase pathway, arginine => glutamate (M00879)
Lipoic acid biosynthesis, plants and bacteria, octanoyl-ACP => dihydrolipoyl-E2/H (M00881)
Molybdenum cofactor biosynthesis, GTP => molybdenum cofactor (M00880)
Pyrimidine deoxyribonucleotide biosynthesis, UDP => dTTP (M00938)
Betaine degradation, bacteria, betaine => pyruvate (M00975)
Hydroxyproline degradation, trans-4-hydroxy-L-proline => 2-oxoglutarate (M00948)
Proline degradation, proline => glutamate (M00970)
Guanine ribonucleotide degradation, GMP => Urate (M00959)
Cobalamin biosynthesis, aerobic, uroporphyrinogen III => precorrin 2 => cobyrinate a,c-diamide (M00925)
UDP-GlcNAc biosynthesis, prokaryotes, Fru-6P => UDP-GlcNAc (M00909)
Adenine ribonucleotide degradation, AMP => Urate (M00958)
UDP-MurNAc biosynthesis, Fru-6P => UDP-MurNAc (M00995)
PreQ1 biosynthesis, GTP => 7-Aminomethyl-7-deazaguanine (M00988)
UDP-MurNAc biosynthesis, anhMurNAc => UDP-MurNAc (M00996)
Methylcitrate cycle (M00982)
GDP-Man biosynthesis, Fru-6P => GDP-Man (M01000)
GDP-6-deoxy-Tal biosynthesis, GDP-Man => GDP-6-deoxy-Tal (M01019)

Related pathways
Glycolysis / Gluconeogenesis; Citrate cycle (TCA cycle); Pentose phosphate pathway; Pentose and glucuronate interconversions; Fructose and mannose metabolism; Galactose metabolism; Ascorbate and aldarate metabolism; Fatty acid biosynthesis; Fatty acid degradation; Steroid biosynthesis; Ubiquinone and other terpenoid-quinone biosynthesis; Oxidative phosphorylation; Arginine biosynthesis; Purine metabolism; Pyrimidine metabolism; Alanine, aspartate and glutamate metabolism; Glycine, serine and threonine metabolism; Monobactam biosynthesis; Cysteine and methionine metabolism; Valine, leucine and isoleucine degradation; Valine, leucine and isoleucine biosynthesis; Lysine biosynthesis; Lysine degradation; Penicillin and cephalosporin biosynthesis; Arginine and proline metabolism; Carbapenem biosynthesis; Histidine metabolism; Tyrosine metabolism; Phenylalanine metabolism; Chlorocyclohexane and chlorobenzene degradation; Benzoate degradation; Fluorobenzoate degradation; Furfural degradation; Tryptophan metabolism; Phenylalanine, tyrosine and tryptophan biosynthesis; Novobiocin biosynthesis; beta-Alanine metabolism; Phosphonate and phosphinate metabolism; Selenocompound metabolism; Cyanoamino acid metabolism; D-Amino acid metabolism; Glutathione metabolism; Starch and sucrose metabolism; Other glycan degradation; Amino sugar and nucleotide sugar metabolism; Streptomycin biosynthesis; Polyketide sugar unit biosynthesis; Acarbose and validamycin biosynthesis; Lipopolysaccharide biosynthesis; O-Antigen nucleotide sugar biosynthesis; Exopolysaccharide biosynthesis; Peptidoglycan biosynthesis; Teichoic acid biosynthesis; Glycerolipid metabolism; Inositol phosphate metabolism; Glycerophospholipid metabolism; alpha-Linolenic acid metabolism; Sphingolipid metabolism; Pyruvate metabolism; Dioxin degradation; Xylene degradation; Toluene degradation; Polycyclic aromatic hydrocarbon degradation; Chloroalkane and chloroalkene degradation; Naphthalene degradation; Aminobenzoate degradation; Glyoxylate and dicarboxylate metabolism; Nitrotoluene degradation; Propanoate metabolism; Styrene degradation; Butanoate metabolism; C5-Branched dibasic acid metabolism; One carbon pool by folate; Methane metabolism; Carbon fixation by Calvin cycle; Other carbon fixation pathways; Thiamine metabolism; Riboflavin metabolism; Vitamin B6 metabolism; Nicotinate and nicotinamide metabolism; Pantothenate and CoA biosynthesis; Biotin metabolism; Lipoic acid metabolism; Folate biosynthesis; Atrazine degradation; Porphyrin metabolism; Terpenoid backbone biosynthesis; Limonene degradation; Carotenoid biosynthesis; Pinene, camphor and geraniol degradation; Sesquiterpenoid and triterpenoid biosynthesis; Nitrogen metabolism; Sulfur metabolism; Caprolactam degradation; Degradation of flavonoids; Biosynthesis of various alkaloids; Biosynthesis of various antibiotics; Biosynthesis of various plant secondary metabolites; Biosynthesis of unsaturated fatty acids; Biosynthesis of vancomycin group antibiotics
